# Biotin metabolism - Escherichia coli APEC O1 (APEC)
KEGG pathway ecv00780
Organism: Escherichia coli APEC O1 (APEC) (Prokaryotes > Bacteria > Enterobacteria > Escherichia)
Projected from a reference pathway through KEGG orthologs, so not all of it need apply to this organism.
Class: Metabolism > Metabolism of cofactors and vitamins

[Pimeloyl-ACP biosynthesis, BioC-BioH pathway, malonyl-ACP => pimeloyl-ACP (module M00572, complete in this genome)]
(1) Malonyl-[acyl-carrier protein] => Malonyl-[acp] methyl ester. S-Adenosyl-L-methionine + Malonyl-[acyl-carrier protein] <=> S-Adenosyl-L-homocysteine + Malonyl-[acp] methyl ester (R09543, EC 2.1.1.197). Catalysed by malonyl-CoA O-methyltransferase: bioC (APECO1_1312).
(2) Malonyl-[acp] methyl ester => 3-Ketoglutaryl-[acp] methyl ester. Malonyl-[acp] methyl ester + Malonyl-[acyl-carrier protein] <=> 3-Ketoglutaryl-[acp] methyl ester + CO2 + Acyl-carrier protein (R10115, EC 2.3.1.179, 2.3.1.41). Catalysed by 3-oxoacyl-[acyl-carrier-protein] synthase I: fabB (APECO1_4241); 3-oxoacyl-[acyl-carrier-protein] synthase II: fabF (APECO1_176).
(3) 3-Ketoglutaryl-[acp] methyl ester => 3-Hydroxyglutaryl-[acp] methyl ester. 3-Ketoglutaryl-[acp] methyl ester + NADPH + H+ <=> 3-Hydroxyglutaryl-[acp] methyl ester + NADP+ (R10116, EC 1.1.1.100). Catalysed by 3-oxoacyl-[acyl-carrier protein] reductase: fabG (APECO1_174).
(4) 3-Hydroxyglutaryl-[acp] methyl ester => Enoylglutaryl-[acp] methyl ester. 3-Hydroxyglutaryl-[acp] methyl ester <=> Enoylglutaryl-[acp] methyl ester + H2O (R10117, EC 4.2.1.59). Catalysed by 3-hydroxyacyl-[acyl-carrier-protein] dehydratase: fabZ (APECO1_1807).
(5) Enoylglutaryl-[acp] methyl ester => Glutaryl-[acp] methyl ester. Enoylglutaryl-[acp] methyl ester + NADPH + H+ <=> Glutaryl-[acp] methyl ester + NADP+ (R10118, EC 1.3.1.10). Catalysed by enoyl-[acyl-carrier protein] reductase I: fabI (APECO1_447).
(6) Glutaryl-[acp] methyl ester => 3-Ketopimeloyl-[acp] methyl ester. Glutaryl-[acp] methyl ester + Malonyl-[acyl-carrier protein] <=> 3-Ketopimeloyl-[acp] methyl ester + CO2 + Acyl-carrier protein (R10119, EC 2.3.1.179, 2.3.1.41). Catalysed by 3-oxoacyl-[acyl-carrier-protein] synthase I: fabB; 3-oxoacyl-[acyl-carrier-protein] synthase II: fabF.
(7) 3-Ketopimeloyl-[acp] methyl ester => 3-Hydroxypimeloyl-[acp] methyl ester. 3-Ketopimeloyl-[acp] methyl ester + NADPH + H+ <=> 3-Hydroxypimeloyl-[acp] methyl ester + NADP+ (R10120, EC 1.1.1.100). Catalysed by 3-oxoacyl-[acyl-carrier protein] reductase: fabG.
(8) 3-Hydroxypimeloyl-[acp] methyl ester => Enoylpimeloyl-[acp] methyl ester. 3-Hydroxypimeloyl-[acp] methyl ester <=> Enoylpimeloyl-[acp] methyl ester + H2O (R10121, EC 4.2.1.59). Catalysed by 3-hydroxyacyl-[acyl-carrier-protein] dehydratase: fabZ.
(9) Enoylpimeloyl-[acp] methyl ester => Pimeloyl-[acyl-carrier protein] methyl ester. Enoylpimeloyl-[acp] methyl ester + NADPH + H+ <=> Pimeloyl-[acyl-carrier protein] methyl ester + NADP+ (R10122, EC 1.3.1.10). Catalysed by enoyl-[acyl-carrier protein] reductase I: fabI.
(10) Pimeloyl-[acyl-carrier protein] methyl ester => Pimeloyl-[acyl-carrier protein]. Pimeloyl-[acyl-carrier protein] methyl ester + H2O <=> Pimeloyl-[acyl-carrier protein] + Methanol (R09725, EC 3.1.1.85). Catalysed by pimeloyl-[acyl-carrier protein] methyl ester esterase: bioH (APECO1_3054).

[Biotin biosynthesis, pimeloyl-ACP/CoA => biotin (module M00123, complete in this genome)]
(1) Pimeloyl-[acyl-carrier protein] => 8-Amino-7-oxononanoate. Pimeloyl-[acyl-carrier protein] + L-Alanine <=> 8-Amino-7-oxononanoate + Acyl-carrier protein + CO2 (R10124, EC 2.3.1.47). Catalysed by 8-amino-7-oxononanoate synthase: bioF (APECO1_1313).
(2) New starting compound: Pimeloyl-CoA => 8-Amino-7-oxononanoate. Pimeloyl-CoA + L-Alanine <=> 8-Amino-7-oxononanoate + CoA + CO2 (R03210, EC 2.3.1.47). Catalysed by 8-amino-7-oxononanoate synthase: bioF.
(3) 8-Amino-7-oxononanoate => 7,8-Diaminononanoate. S-Adenosyl-L-methionine + 8-Amino-7-oxononanoate <=> S-Adenosyl-4-methylthio-2-oxobutanoate + 7,8-Diaminononanoate (R03231, EC 2.6.1.62). Catalysed by adenosylmethionine---8-amino-7-oxononanoate aminotransferase: bioA (APECO1_1315).
(4) 7,8-Diaminononanoate => Dethiobiotin. ATP + 7,8-Diaminononanoate + CO2 <=> ADP + Orthophosphate + Dethiobiotin (R03182, EC 6.3.3.3). Catalysed by dethiobiotin synthetase: bioD (APECO1_1311), ynfK (APECO1_676).
(5) Dethiobiotin => Biotin. Dethiobiotin + Sulfur donor + 2 S-Adenosyl-L-methionine + 2 e- + 2 H+ <=> Biotin + 2 L-Methionine + 2 5'-Deoxyadenosine (R01078, EC 2.8.1.6). Catalysed by biotin synthase: bioB (APECO1_1314).

[Further reactions]
* 8-Amino-7-(carboxyamino)nonanoate => Dethiobiotin. 8-Amino-7-(carboxyamino)nonanoate + ATP <=> Dethiobiotin + ADP + Orthophosphate (R12934, EC 6.3.3.3). Catalysed by dethiobiotin synthetase: bioD, ynfK.
* Biotin => Biotinyl-5'-AMP. ATP + Biotin <=> Diphosphate + Biotinyl-5'-AMP (R01074, EC 6.3.4.15). Catalysed by BirA family transcriptional regulator, biotin operon repressor / biotin---[acetyl-CoA-carboxylase] ligase: birA (APECO1_2494).
* Biotinyl-5'-AMP => Holo-[carboxylase]. Biotinyl-5'-AMP + Apo-[carboxylase] <=> AMP + Holo-[carboxylase] (R05145, EC 6.3.4.15). Catalysed by BirA family transcriptional regulator, biotin operon repressor / biotin---[acetyl-CoA-carboxylase] ligase: birA.
* Biotin sulfoxide => Biotin. Biotin sulfoxide + NADPH + H+ <=> Biotin + NADP+ + H2O (R10127, EC 1.-.-.-). Catalysed by biotin/methionine sulfoxide reductase: bisC (APECO1_2897).

[Other genes on the map]
* APECO1_3443: conserved hypothetical protein [K00654; EC 2.3.1.50]

[Modules complete in this genome]
* Biotin biosynthesis, pimeloyl-ACP/CoA => biotin (M00123)
* Pimeloyl-ACP biosynthesis, BioC-BioH pathway, malonyl-ACP => pimeloyl-ACP (M00572)
